Ralstonia solanacearum GMI1000 iRP1476 (SysBioInra/RBApy): Motility,  Chemotaxis
Organism: Ralstonia pseudosolanacearum GMI1000
3 reactions and 45 genes.

- H2O + ATP -> proton H + ADP + Phosphate in the cytoplasm. twitching motility of the cell type IV pili mediated, encoded by RSc1213 and RSc1786 and RSc2680 and RSc2681 and RSc2675 and RSc2971 and RSc2678 and RSc2677 and RSc2973 and RSc2972 and RSc2975 and RSc2974 and RSc0557 and RSc2826 and RSc0558 and RSc2682 and RSc2827 and RSc2825.
- 4 proton H [periplasm] -> 4 proton H [cytoplasm]. swimming motility of the cell flagela mediated, encoded by RSp0393 and RSp0377 and RSp0378 and RSp0375 and RSp0376 and RSp0390 and RSp0391 and RSp0379 and RSp0392 and RSp0352 and RSp0351 and RSp1394 and RSp0374 and RSp0373 and RSp1393 and RSp1410 and RSp1411 and RSp0346 and RSp0347 and RSp0382 and RSp0348 and RSp0383 and RSp0349 and RSp0342 and RSp0343 and RSp0345 and RSp0389.
- 4 proton H [periplasm] -> 4 proton H [cytoplasm]. tumble of the cell flagela mediated tumble capacity controled by chemotoxis, encoded by RSp0393 and RSp0377 and RSp0378 and RSp0375 and RSp0376 and RSp0390 and RSp0391 and RSp0379 and RSp0392 and RSp0352 and RSp0351 and RSp1394 and RSp0374 and RSp0373 and RSp1393 and RSp1410 and RSp1411 and RSp0346 and RSp0347 and RSp0382 and RSp0348 and RSp0383 and RSp0349 and RSp0342 and RSp0343 and RSp0345 and RSp0389.